AGORA2 Streptococcus mutans N3209: Miscellaneous
Organism: Streptococcus mutans N3209
6 reactions and 10 genes.

1. D-Glyceraldehyde 3-phosphate phosphatase
   L-arginine + Glyceraldehyde 3-phosphate <-> H+ + L-N2-(2-Carboxyethyl)arginine + phosphate  (cytosol)
   Genes: WP_002273074.1 or SMU75_RS06860 or SMU75_RS07070 or WP_002304057.1

2. Carboxylic Acid Dissociation, EC 4.2.1.1
   CO2 + H2O <-> H+ + Bicarbonate  (cytosol)
   Genes: (SMU75_RS02675 or I6L88_RS01765 [WP_002268260.1] or SMU75_RS08090) or WP_002262519.1

3. alcohol:NAD+ oxidoreductase
   2-Hydroxymethylnaphthalene + NAD+ <-> 2-Naphthaldehyde + H+ + NADH  (cytosol)
   Genes: SMU75_RS07180 or SMU75_RS03085

4. alcohol:NAD+ oxidoreductase
   1-Hydroxymethylnaphthalene + NAD+ <-> 1-Naphthaldehyde + H+ + NADH  (cytosol)
   Genes: SMU75_RS03085 or SMU75_RS07180

5. primary_alcohol:NAD+ oxidoreductase
   Primary alcohol + NAD+ <-> Aldehyde + H+ + NADH  (cytosol)
   Genes: SMU75_RS07180 or SMU75_RS03085

6. Secondary_alcohol:NAD+ oxidoreductase
   Secondary alcohol + NAD+ <-> H+ + Ketone + NADH  (cytosol)
   Genes: SMU75_RS03085 or SMU75_RS07180